39482.0 (lanl/friendlyNets), a genome-scale metabolic model of Faecalicatena contorta: subsystems with one or two reactions
The model file names no subsystems; reactions are grouped by the subsystem or pathway that their identifiers have in BiGG, VMH, KEGG or MetaCyc, so a group may be only a fragment of its pathway.

Biosynthesis of siderophore group nonribosomal peptides
1. Isochorismate pyruvate-hydrolase (rxn02177_c0), EC 3.3.2.1
   H2O + Isochorismate → Pyruvate + 2,3-Dihydroxy-2,3-dihydrobenzoate  (cytosol)
   Genes: WP_050640558.1

S-adenosyl-L-methionine cycle I
1. S-ribosylhomocysteine lyase (rxn05958_c0), EC 4.4.1.21
   S-Ribosylhomocysteine → Homocysteine + 4-5-dihydroxy-2-3-pentanedione  (cytosol)
   Genes: WP_050642562.1

glycerol-3-phosphate to cytochrome bo oxidase electron transfer
1. sn-glycerol 3-phosphate:ubiquinone-8 oxidoreductase (rxn08556_c0), EC 1.1.5.3, 1.1.99.5
   Glycerol-3-phosphate + Ubiquinone-8 → Glycerone-phosphate + Ubiquinol-8  (cytosol)
   Genes: WP_050640234.1 or WP_055154088.1
2. anaerobic glycerol-3-phosphate dehydrogenase (rxn08558_c0), EC 1.1.5.3, 1.1.99.5
   Glycerol-3-phosphate + 2-Demethylmenaquinone 8 → Glycerone-phosphate + 2-Demethylmenaquinol 8  (cytosol)
   Genes: WP_055154088.1

superpathway of (Kdo)2-lipid A biosynthesis
1. D-arabinose-5-phosphate aldose-ketose-isomerase (rxn01117_c0), EC 5.3.1.13
   D-Arabinose5-phosphate ⇌ D-Ribulose5-phosphate  (cytosol)
   Genes: WP_050641626.1

(aminomethyl)phosphonate degradation
1. diphosphate phosphohydrolase (rxn00001_c0), EC 3.6.1.1
   H2O + PPi → 2 Phosphate + H+  (cytosol)
   Genes: WP_050639957.1

D-arabinose degradation II
1. D-arabinose aldose-ketose-isomerase (rxn01152_c0), EC 5.3.1.3
   D-Arabinose ⇌ D-Ribulose  (cytosol)
   Genes: WP_055154644.1

Taurine and hypotaurine metabolism
1. ATP:acetate phosphotransferase (rxn00225_c0), EC 2.7.2.1, 2.7.2.15
   ATP + Acetate ⇌ Acetylphosphate + ADP  (cytosol)
   Genes: WP_050642500.1
2. acetyl-CoA:phosphate acetyltransferase (rxn00173_c0), EC 2.3.1.8
   Phosphate + Acetyl-CoA ⇌ CoA + Acetylphosphate  (cytosol)
   Genes: WP_050642501.1

mixed acid fermentation
1. Formate-hydrogen lyase (rxn08518_c0)
   Formate + H+ → CO2 + H2  (cytosol)
   Genes: WP_025657858.1
2. phosphate:oxaloacetate carboxy-lyase (phosphorylating) (rxn20508_c0), EC 4.1.1.31
   Phosphate + Oxaloacetate → Phosphoenolpyruvate + H2CO3  (cytosol)

Inositol phosphate metabolism
1. ATP:5-dehydro-2-deoxy-D-gluconate 6-phosphotransferase (rxn03023_c0), EC 2.7.1.92
   5-Dehydro-2-deoxy-D-gluconate + ATP → DKHP + ADP + H+  (cytosol)
   Genes: WP_055154600.1

L-lysine biosynthesis I
1. L-Aspartate-4-semialdehyde hydro-lyase (adding pyruvate and cyclizing) (rxn01644_c0), EC 4.2.1.52
   L-Aspartate4-semialdehyde + Pyruvate → Dihydrodipicolinate + 2 H2O + H+  (cytosol)
   Genes: MWG26_RS06810 [WP_025655273.1] or WP_050640970.1 or WP_055153542.1 or WP_050639466.1

superpathway of phospholipid biosynthesis I (bacteria)
1. acyl-CoA:sn-glycerol-3-phosphate 1-O-acyltransferase (rxn10204_c0), EC 2.3.1.15
   strcoa + Glycerol-3-phosphate → CoA + 1-octadecanoyl-sn-glycerol 3-phosphate  (cytosol)
   Genes: WP_083487143.1

superoxide radicals degradation
1. Superoxide:superoxide oxidoreductase (rxn00206_c0), EC 1.15.1.1
   O2 + H2O2 → 2 O2- + 2 H+  (cytosol)
   Genes: WP_050639815.1

Ascorbate and aldarate metabolism
1. L-ascorbate 6-phosphate lactonase (rxn07492_c0), EC 3.1.1.-
   L-Ascorbate 6-phosphate + H2O → 3-keto-L-gulonate-6-phosphate  (cytosol)
   Genes: WP_055153781.1

rubber biosynthesis
1. Farnesyl diphosphate:Isopentenyl diphosphate farnesyl cistransferase (rxn03843_c0), EC 2.5.1.-
   Farnesyldiphosphate + Isopentenyldiphosphate → trans,trans,cis-Geranylgeranyl diphosphate + PPi + H+  (cytosol)
   Genes: WP_050638664.1

glycerol degradation V
1. Phosphoenolpyruvate:glycerone phosphotransferase (rxn00745_c0), EC 2.7.1.121
   Phosphoenolpyruvate + Glycerone ⇌ Pyruvate + Glycerone-phosphate  (cytosol)
   Genes: MWG26_RS08800 [WP_025655660.1] or WP_050641886.1 or MWG26_RS12255 [WP_025657285.1]

heterolactic fermentation
1. rxn11040 (rxn11040_c0), EC 1.1.1.343, 1.1.1.44
   6-Phospho-D-gluconate + NAD → NADH + CO2 + D-Ribulose5-phosphate  (cytosol)
   Genes: WP_055155329.1

ATP biosynthesis
1. F(1)-ATPase (rxn08173_c0), EC 3.6.3.14, 7.1.2.2
   ADP [cytosol] + Phosphate [cytosol] + 4 H+ [extracellular space] ⇌ H2O [cytosol] + ATP [cytosol] + 3 H+ [cytosol]
   Genes: WP_050639517.1 or MWG26_RS09040 [WP_025657886.1] or WP_055155375.1 or WP_055151536.1 or WP_055154997.1 or atpE [WP_025654373.1] or (WP_242857541.1 and (WP_055151530.1 or WP_055155380.1 or WP_070102575.1) and (WP_055151533.1 or WP_157355762.1 or WP_055155393.1 or WP_055155396.1) and (WP_055151526.1 or MWG26_RS21010 [WP_025657867.1]) and (WP_050638644.1 or WP_174518399.1 or WP_055155392.1))

adenosylcobalamin biosynthesis II (aerobic)
1. S-adenosyl-L-methionine:uroporphyrinogen-III C-methyltransferase (rxn05005_c0), EC 2.1.1.107
   S-Adenosyl-L-methionine + UroporphyrinogenIII ⇌ Precorrin 1 + S-Adenosyl-homocysteine + H+  (cytosol)
   Genes: WP_055155018.1
2. S-adenosyl-L-methionine:precorrin-1 C-methyltransferase (rxn05006_c0), EC 2.1.1.107
   S-Adenosyl-L-methionine + Precorrin 1 ⇌ S-Adenosyl-homocysteine + Precorrin 2  (cytosol)
   Genes: WP_055155018.1

D-Alanine metabolism
1. alanine racemase (rxn00283_c0), EC 5.1.1.1
   L-Alanine ⇌ D-Alanine  (cytosol)
   Genes: WP_050639697.1 or WP_055153446.1
2. D-AlanineD-Alanine ligase (ADP-forming) (rxn00851_c0), EC 6.3.2.4
   ATP + 2 D-Alanine → ADP + Phosphate + H+ + Ala-Ala  (cytosol)
   Genes: WP_055151354.1

superpathway of methylglyoxal degradation
1. D-lactate dehydrogenase (rxn08783_c0), EC 1.1.-.-, 1.1.2.4, 1.1.5.-
   D-Lactate + Ubiquinone-8 → Pyruvate + Ubiquinol-8  (cytosol)
   Genes: WP_055154908.1

ophiobolin F biosynthesis
1. geranylgeranyl-diphosphate:isopentenyl-diphosphate transtransferase (rxn05287_c0), EC 2.5.1.81
   Geranylgeranyl diphosphate + Isopentenyldiphosphate → pendp + PPi + H+  (cytosol)
   Genes: WP_050642347.1

phenylmercury acetate degradation
1. Hg:NADP+ oxidoreductase (rxn02021_c0), EC 1.16.1.1
   Hg + NADP ⇌ NADPH + H+ + Hg2+  (cytosol)
   Genes: WP_055155367.1

aerobic respiration I (cytochrome c)
1. fumarate reductase complex (i.e. FRD, involved in anaerobic respiration, repressed in aerobic respiration) (rxn09272_c0), EC 1.3.5.1, 1.3.99.1
   Succinate + Ubiquinone-8 ⇌ Fumarate + Ubiquinol-8  (cytosol)
   Genes: WP_055151929.1

Selenocompound metabolism
1. ATP:selenide, water phosphotransferase (rxn02569_c0), EC 2.7.9.3
   Selenide + H2O + ATP → Selenophosphate + Phosphate + AMP + 2 H+  (cytosol)
   Genes: WP_083486972.1

Benzoate degradation
1. 4-Carboxymuconolactone carboxy-lyase (rxn02483_c0), EC 4.1.1.44
   4-Carboxymuconolactone + H+ → 3-oxoadipate-enol-lactone + CO2  (cytosol)
   Genes: WP_055153552.1

long-chain fatty acid activation
1. acyl-coenzyme A ligase (rxn09449_c0), EC 6.2.1.3
   ATP + CoA + ocdca → PPi + AMP + H+ + strcoa  (cytosol)
   Genes: WP_055154622.1 or WP_173020107.1 or WP_055153579.1
2. acyl-coenzyme A ligase (rxn05736_c0), EC 6.2.1.3
   ATP + CoA + Myristic acid → PPi + AMP + H+ + Myristoyl-CoA  (cytosol)
   Genes: WP_055154622.1 or WP_173020107.1 or WP_055153579.1

Carbon fixation pathways in prokaryotes
1. Succinate:(acceptor) oxidoreductase (rxn00288_c0), EC 1.3.99.1
   Fumarate + FADH2 → FAD + Succinate + H+  (cytosol)
   Genes: WP_055151929.1

L-ascorbate degradation I (bacterial, anaerobic)
1. L-ascorbate transport via PEP:Pyr PTS (periplasm) (rxn08158_c0)
   L-Ascorbate [extracellular space] + Phosphoenolpyruvate [cytosol] ⇌ Pyruvate [cytosol] + L-Ascorbate 6-phosphate [cytosol]
   Genes: MWG26_RS20470 [WP_025655788.1] or WP_055153775.1 or MWG26_RS20490 [WP_025655784.1]

Lipopolysaccharide biosynthesis
1. (R)-3-Hydroxytetradecanoly-[acyl-carrier-protein]:UDP-N-acetyl-glucosamine 3-O-(3-hydroxytetradecanoyl)transferase (rxn06729_c0), EC 2.3.1.129
   UDP-N-acetylglucosamine + H+ + HMA → UDP-3-O-(beta-hydroxymyristoyl)-N-acetylglucosamine + ACP  (cytosol)
   Genes: WP_050641847.1 or acpP [WP_025657667.1]

9-decynoate biosynthesis
1. acyl-[acyl-carrier-protein] synthetase  (n-C10:0) (rxn08021_c0), EC 6.2.1.20
   Decanoate + ATP + ACP → PPi + AMP + H+ + Decanoyl-ACP  (cytosol)
   Genes: WP_050641847.1 or acpP [WP_025657667.1]

sedoheptulose bisphosphate bypass
1. ATP:Sedoheptulose 7-phosphate 1-phosphotransferase (rxn01343_c0), EC 2.7.1.11
   ATP + Sedoheptulose7-phosphate → ADP + H+ + Sedoheptulose 1,7-bisphosphate  (cytosol)
   Genes: WP_055150025.1 or WP_050641787.1 or WP_050638998.1 or pfkA [WP_025655916.1]

pentose phosphate pathway (oxidative branch) I
1. D-glucose-6-phosphate:NADP+ 1-oxidoreductase (rxn00604_c0), EC 1.1.1.363, 1.1.1.49
   NADP + D-glucose-6-phosphate ⇌ NADPH + H+ + 6-phospho-D-glucono-1-5-lactone  (cytosol)
   Genes: WP_055155330.1

Xylene degradation
1. propanal:NAD+ oxidoreductase (CoA-acylating) (rxn09944_c0), EC 1.2.1.-, 1.2.1.87
   NAD + CoA + Propanal ⇌ NADH + H+ + Propionyl-CoA  (cytosol)
   Genes: WP_050640126.1

superpathway of fucose and rhamnose degradation
1. RXN0-5306 (rxn26307_c0), EC 5.1.3.-, 5.1.3.32
   alpha-L-Rhamnose ⇌ beta-L-Rhamnose  (cytosol)
   Genes: WP_050640112.1
2. RXN0-5298 (rxn26305_c0), EC 5.1.3.-, 5.1.3.29
   6-deoxy-alpha-L-galactopyranose ⇌ 6-deoxy-beta-L-galactopyranose  (cytosol)
   Genes: MWG26_RS22195 [WP_025653827.1] or WP_055151033.1 or WP_050640081.1

thiamine diphosphate biosynthesis I (E. coli)
1. thiamin phosphate synthase (rxn23043_c0), EC 2.5.1.3
   (2R,5Z)-4-methyl-5-[2-(phosphonatooxy)ethylidene]-2,5-dihydro-1,3-thiazole-2-carboxylate + 2 H+ + 4-Amino-2-methyl-5-diphosphomethylpyrimidine → CO2 + PPi + Thiamine phosphate  (cytosol)
   Genes: WP_050640470.1 or WP_055151985.1

thiazole biosynthesis II (aerobic bacteria)
1. ATP:[ThiS] adenylyltransferase (rxn25839_c0), EC 2.7.7.73, 2.7.7.M15
   Adenylated-ThiS-Proteins + PPi → ATP + C-terminal Gly-Gly residue  (cytosol)
   Genes: WP_055153678.1
2. thiazole synthase (rxn27289_c0), EC 2.8.1.10
   C-terminal Gly-Gly residue + 2 H2O + H+ + (2R,5Z)-4-methyl-5-[2-(phosphonatooxy)ethylidene]-2,5-dihydro-1,3-thiazole-2-carboxylate → Iminoglycine + C-terminal Gly-NH-CH(2)-C(O)SH residue + 1-deoxy-D-xylulose5-phosphate  (cytosol)
   Genes: WP_050640472.1

prenylated FMNH2 biosynthesis
1. rxn46694_c0, EC 2.5.1.129
   FMNH2 + DMAP ⇌ 3,3,4,5-tetramethyl-7-[(2S,3S,4R)-2,3,4-trihydroxy-5-(phosphonatooxy)pentyl]-2,3-dihydro-1H,7H-naphtho[1,8-fg]pteridine-9,11(8H,10H)-dione + Phosphate  (cytosol)
   Genes: WP_050640806.1

thiazole biosynthesis I (facultative anaerobic bacteria)
1. rxn42709_c0, EC 4.1.99.19
   NADPH + S-Adenosyl-L-methionine + L-Tyrosine ⇌ p-Cresol + NADP + L-Methionine + 5'-Deoxyadenosine + Iminoglycine  (cytosol)
   Genes: WP_055153676.1

reductive acetyl coenzyme A pathway I (homoacetogenic bacteria)
1. rxn40505_c0, EC 1.2.7.4
   CO + 2 Oxidized-ferredoxins + H2O ⇌ 2 Reduced-ferredoxins + CO2 + 3 H+  (cytosol)
   Genes: WP_050641648.1

S-methyl-5'-thioadenosine degradation III
1. S-methyl-5'-thioadenosine amidohydrolase (rxn16503_c0), EC 3.5.4.31
   H2O + H+ + 5-Methylthioadenosine → 5'-Deoxy-5'-methylthioinosine + NH3  (cytosol)
   Genes: WP_050642472.1 or WP_242857565.1 or WP_055153186.1 or WP_050642472.1 or WP_242857565.1

methylerythritol phosphate pathway I
1. rxn43581_c0, EC 1.17.7.3
   Oxidized-flavodoxins + H2O + 1-Hydroxy-2-methyl-2-butenyl 4-diphosphate ⇌ Reduced-flavodoxins + 2 H+ + 2-C-methyl-D-erythritol2-4-cyclodiphosphate  (cytosol)
   Genes: WP_055154186.1

glycogen degradation I
1. maltodextrin phosphorylase (rxn26127_c0), EC 2.4.1.1
   Phosphate + Maltotetraose → Glucose-1-phosphate + Amylotriose  (cytosol)
   Genes: WP_050639553.1 or WP_055154430.1

Tryptophan metabolism
1. rxn02989 (rxn02989_c0)
   2-Amino-3-carboxymuconate semialdehyde → H2O + Quinolinate  (cytosol)

L-lysine degradation VII
1. RXN-8243 (rxn24718_c0)
   H2O2 + 2-Oxo-6-aminocaproate → H2O + CO2 + 5-Aminopentanoate  (cytosol)

poly(ribitol phosphate) wall teichoic acid biosynthesis I (B. subtilis)
1. UDP-N-acetyl-D-mannosamine:N-acetyl-beta-D-glucosaminyldiphosphoundecaprenol beta-1,4-N-acetylmannosaminyltransferase (rxn03852_c0), EC 2.4.1.187
   UDP-N-acetyl-D-mannosamine + Undecaprenyl diphospho N-acetyl-glucosamine → UDP + N-Acetyl-beta-D-mannosaminyl-1,4-N-acetyl-D- glucosaminyldiphosphoundecaprenol  (cytosol)

enterobacterial common antigen biosynthesis
1. UDP-N-acetyl-D-glucosamine:undecaprenyl-phosphate N-acetyl-D-glucosamine phosphotransferase (rxn08040_c0), EC 2.7.8.33
   UDP-N-acetylglucosamine + Undecaprenylphosphate → UMP + Undecaprenyl diphospho N-acetyl-glucosamine  (cytosol)

trehalose biosynthesis I
1. UDPglucose:D-glucose-6-phosphate 1-alpha-D-glucosyltransferase (rxn00605_c0), EC 2.4.1.15
   UDP + Trehalose 6-phosphate → UDP-glucose + D-glucose-6-phosphate  (cytosol)

pyridoxal 5'-phosphate biosynthesis II
1. pyridoxal 5'-phosphate synthase (glutamine hydrolyzing) (rxn21635_c0), EC 4.3.3.6
   L-Glutamine + ribose-5-phosphate + Glyceraldehyde3-phosphate → 3 H2O + Phosphate + Pyridoxal phosphate + L-Glutamate + H+  (cytosol)

L-methionine biosynthesis I
1. rxn41492_c0
   Dehydroalanine → 2-iminiopropanoate  (cytosol)
2. rxn44493_c0
   H2O + 2-iminiopropanoate → NH3 + Pyruvate  (cytosol)

L-cysteine degradation II
1. rxn47875_c0
   L-Cysteine → H+ + H2S + Dehydroalanine  (cytosol)

sulfide oxidation III (persulfide dioxygenase)
1. S-sulfanylglutathione:oxygen oxidoreductase (rxn41399_c0)
   S-Sulfanylglutathione + O2 → (2S)-2-azaniumyl-5-{[(2R)-1-[(carboxylatomethyl)amino]-1-oxo-3-(sulfinatosulfanyl)propan-2-yl]amino}-5-oxopentanoate + H+  (cytosol)
2. rxn41401_c0
   H2O + (2S)-2-azaniumyl-5-{[(2R)-1-[(carboxylatomethyl)amino]-1-oxo-3-(sulfinatosulfanyl)propan-2-yl]amino}-5-oxopentanoate → GSH + Sulfite  (cytosol)

sulfur oxidation II (Fe+3-dependent)
1. R08677 (rxn15776_c0), EC 1.13.11.18
   GSH + S → S-Sulfanylglutathione  (cytosol)